Oxidative phosphorylation - Zymomonas mobilis subsp. mobilis ATCC 29191
KEGG pathway zmb00190
Organism: Zymomonas mobilis subsp. mobilis ATCC 29191 (Prokaryotes > Bacteria > Alphaproteobacteria > Zymomonas)
Projected from a reference pathway through KEGG orthologs, so not all of it need apply to this organism.
Class: Metabolism > Energy metabolism

Genes
* ZZ6_0213: NADH dehydrogenase [K03885; EC 1.6.5.9]
* ZZ6_0349: ubiquinol-cytochrome c reductase, iron-sulfur subunit [K00411; EC 7.1.1.8]
* ZZ6_0348: Cytochrome b/b6 domain protein [K00412]
* ZZ6_0347: cytochrome c1 [K00413]
* ZZ6_1532: cytochrome bd ubiquinol oxidase subunit I [K00425; EC 7.1.1.7]
* ZZ6_1531: cytochrome d ubiquinol oxidase, subunit II [K00426; EC 7.1.1.7]
* ZZ6_0977: ATP synthase subunit alpha [K02111; EC 7.1.2.2, 7.2.2.1]
* ZZ6_0975: ATP synthase subunit beta [K02112; EC 7.1.2.2, 7.2.2.1]
* ZZ6_0976: ATP synthase gamma chain [K02115]
* ZZ6_0978: ATP synthase subunit delta [K02113]
* ZZ6_0974: ATPase, F1 complex, delta/epsilon subunit [K02114]
* ZZ6_0611: ATP synthase subunit a [K02108]
* ZZ6_0608: H+transporting two-sector ATPase B/B' subunit [K02109]
* ZZ6_0609: ATP synthase subunit b [K02109]
* ZZ6_0610: ATP synthase subunit c [K02110]
* ZZ6_1586: Inorganic pyrophosphatase [K01507; EC 3.6.1.1]
* ZZ6_0570: Polyphosphate kinase [K00937; EC 2.7.4.1]

Modules complete in this genome
* Cytochrome bc1 complex respiratory unit (M00151)
* F-type ATPase, prokaryotes and chloroplasts (M00157)
